Glycerophospholipid metabolism in an organism or community that the file does not name
Subsystem of ModelinRefCondition_adcobhex_c (bgoli/cbmpy-dev), a genome-scale metabolic model of an organism or community that the file does not name. It holds 24 reactions.
The model file names no subsystems; reactions are grouped by the subsystem or pathway that their identifiers have in BiGG, VMH, KEGG or MetaCyc, so a group may be only a fragment of its pathway.

reaction | equation | compartment | EC | gene rule | PMID
glycerol-3-phosphate acyltransferase (C16_1) | cis-hexadec-9-enoyl-[acyl-carrier protein] (n-C16_1) + Glycerol 3-phosphate -> acyl carrier protein + 1-hexadec-9-enoyl-sn-glycerol 3-phosphate | cytosol | 2.3.1.15 | - | -
1-hexadec-7-enoyl-sn-glycerol 3-phosphate O-acyltransferase (n-C16_1) | cis-hexadec-9-enoyl-[acyl-carrier protein] (n-C16_1) + 1-hexadec-9-enoyl-sn-glycerol 3-phosphate -> acyl carrier protein + 1,2-dihexadec-9-enoyl-sn-glycerol 3-phosphate | cytosol | 2.3.1.51 | - | -
Phosphatidate phosphatase (n-C16_1) | H2O + 1,2-dihexadec-9-enoyl-sn-glycerol 3-phosphate -> Phosphate + 1,2-Diacyl-sn-glycerol (dihexadec-9-enoyl, n-C16_1) | cytosol | - | - | -
CDP-diacylglycerol synthetase (n-C16_1) | H+ + 1,2-dihexadec-9-enoyl-sn-glycerol 3-phosphate + CTP -> Diphosphate + CDP-1,2-dihexadec-9-enoylglycerol | cytosol | 2.7.7.41 | - | -
Phosphatidylglycerol synthase (n-C16_1) | CDP-1,2-dihexadec-9-enoylglycerol + Glycerol 3-phosphate -> H+ + CMP + Phosphatidylglycerophosphate (dihexadec-9-enoyl, n-C16_1) | cytosol | 2.7.8.5 | - | -
phosphatidylglycerol phosphate phosphatase (n-C16_1) | H2O + Phosphatidylglycerophosphate (dihexadec-9-enoyl, n-C16_1) -> Phosphate + Phosphatidylglycerol (dihexadec-9-enoyl, n-C16_1) | cytosol | 3.1.3.27 | - | -
glycerol-3-phosphate acyltransferase (C16_0) | Palmitoyl-ACP (n-C16_0ACP) + Glycerol 3-phosphate -> acyl carrier protein + 1-hexadecanoyl-sn-glycerol 3-phosphate | cytosol | 2.3.1.15 | - | -
1-hexadecanoyl-sn-glycerol 3-phosphate O-acyltransferase (n-C16_0) | Palmitoyl-ACP (n-C16_0ACP) + 1-hexadecanoyl-sn-glycerol 3-phosphate -> acyl carrier protein + 1,2-dihexadecanoyl-sn-glycerol 3-phosphate | cytosol | 2.3.1.51 | - | -
CDP-diacylglycerol synthetase (n-C16_0) | H+ + 1,2-dihexadecanoyl-sn-glycerol 3-phosphate + CTP -> Diphosphate + CDP-1,2-dihexadecanoylglycerol | cytosol | 2.7.7.41 | - | -
Phosphatidylglycerol synthase (n-C16_0) | CDP-1,2-dihexadecanoylglycerol + Glycerol 3-phosphate -> H+ + CMP + Phosphatidylglycerophosphate (dihexadecanoyl, n-C16_0) | cytosol | 2.7.8.5 | - | -
phosphatidylglycerol phosphate phosphatase (n-C16_0) | H2O + Phosphatidylglycerophosphate (dihexadecanoyl, n-C16_0) -> Phosphate + Phosphatidylglycerol (dihexadecanoyl, n-C16_0) | cytosol | 3.1.3.27 | - | -
Phosphatidate phosphatase (n-C16_0) | H2O + 1,2-dihexadecanoyl-sn-glycerol 3-phosphate -> Phosphate + 1,2-Diacyl-sn-glycerol (dihexadecanoyl, n-C16_0) | cytosol | 3.1.3.4 | - | -
glycerol-3-phosphate acyltransferase (C18_1) | cis-octadec-11-enoyl-[acyl-carrier protein] (n-C18_1) + Glycerol 3-phosphate -> acyl carrier protein + 1-octadec-11-enoyl-sn-glycerol 3-phosphate | cytosol | 2.3.1.15 | - | -
1-octadec-7-enoyl-sn-glycerol 3-phosphate O-acyltransferase (n-C18_1) | 1-octadec-11-enoyl-sn-glycerol 3-phosphate + cis-octadec-11-enoyl-[acyl-carrier protein] (n-C18_1) -> acyl carrier protein + 1,2-dioctadec-11-enoyl-sn-glycerol 3-phosphate | cytosol | 2.3.1.51 | - | -
CDP-diacylglycerol synthetase (n-C18_1) | H+ + 1,2-dioctadec-11-enoyl-sn-glycerol 3-phosphate + CTP -> Diphosphate + CDP-1,2-dioctadec-11-enoylglycerol | cytosol | 2.7.7.41 | - | -
Phosphatidylglycerol synthase (n-C18_1) | CDP-1,2-dioctadec-11-enoylglycerol + Glycerol 3-phosphate -> H+ + CMP + Phosphatidylglycerophosphate (dioctadec-11-enoyl, n-C18_1) | cytosol | 2.7.8.5 | - | -
phosphatidylglycerol phosphate phosphatase (n-C18_1) | H2O + Phosphatidylglycerophosphate (dioctadec-11-enoyl, n-C18_1) -> Phosphate + Phosphatidylglycerol (dioctadec-enoyl, n-C18_1) | cytosol | 3.1.3.27 | - | -
Phosphatidate phosphatase (n-C18_1) | H2O + 1,2-dioctadec-11-enoyl-sn-glycerol 3-phosphate -> Phosphate + 1,2-Diacyl-sn-glycerol (dioctadec-11-enoyl, n-C18_1) | cytosol | - | - | -
glycerol-3-phosphate acyltransferase (C18_0) | Octadecanoyl-ACP (n-C18_0ACP) + Glycerol 3-phosphate -> acyl carrier protein + 1-octadecanoyl-sn-glycerol 3-phosphate | cytosol | 2.3.1.15 | - | -
1-octadecanoyl-sn-glycerol 3-phosphate O-acyltransferase (n-C18_0) | 1-octadecanoyl-sn-glycerol 3-phosphate + Octadecanoyl-ACP (n-C18_0ACP) -> acyl carrier protein + 1,2-dioctadecanoyl-sn-glycerol 3-phosphate | cytosol | 2.3.1.51 | - | -
Phosphatidate phosphatase (n-C18_0) | H2O + 1,2-dioctadecanoyl-sn-glycerol 3-phosphate -> Phosphate + 1,2-Diacyl-sn-glycerol (dioctadecanoyl, n-C18_0) | cytosol | - | - | -
CDP-diacylglycerol synthetase (n-C18_0) | H+ + 1,2-dioctadecanoyl-sn-glycerol 3-phosphate + CTP -> Diphosphate + CDP-1,2-dioctadecanoylglycerol | cytosol | 2.7.7.41 | - | -
Phosphatidylglycerol synthase (n-C18_0) | CDP-1,2-dioctadecanoylglycerol + Glycerol 3-phosphate -> H+ + CMP + Phosphatidylglycerophosphate (dioctadecanoyl, n-C18_0) | cytosol | 2.7.8.5 | - | -
phosphatidylglycerol phosphate phosphatase (n-C18_0) | H2O + Phosphatidylglycerophosphate (dioctadecanoyl, n-C18_0) -> Phosphate + Phosphatidylglycerol (dioctadecanoyl, n-C18_0) | cytosol | 3.1.3.27 | - | -